AGORA2 Klebsiella pneumoniae UHKPC48: Cell wall biosynthesis
Organism: Klebsiella pneumoniae UHKPC48
42 reactions and 43 genes.
Reactions are grouped by the subsystem they have in other AGORA2 strains.

reaction | equation | compartment | EC | gene rule | PMID
CDPEAS: R07384 | CMP + 2 H+ + Plasmenylethanolamine <-> 1-Alkenyl-2-acylglycerol + CDP-ethanolamine(1-) | cytoplasm | - | HK51_RS20350 or WP_002888562.1 | -
ETHAAL: Ethanolamine ammonia-lyase | Ethanolamine -> Acetaldehyde + Ammonium | cytoplasm | 4.3.1.7 | HK51_RS02360 or HK51_RS11320 or HK51_RS11325 or HK51_RS02365 or WP_004150804.1 or HK51_RS12340 | -
ETHAP: Ethanolamine phosphorylase | Ethanolamine + phosphate -> (2-Aminoethyl)phosphonate + Hydrogen peroxide | cytoplasm | 4.99.1.- | HK51_RS0128180 or HK51_RS0128230 or HK51_RS21705 | -
G1PACT: glucosamine-1-phosphate N-acetyltransferase | Acetyl-CoA + D-Glucosamine 1-phosphate -> N-Acetyl-D-glucosamine 1-phosphate + CoA + H+ | cytoplasm | 2.3.1.157 | 1284801.3.166_5_4.peg | -
GLNSP1: glutamine synthetase (uaaAgld) | ATP + Ammonium + Undecaprenyl-diphospho-N-acetylmuramoyl-(N-acetylglucosamine)-L-alanyl-D-glutamyl-L-lysyl-D-alanyl-D-alanine -> ADP + H+ + phosphate + Undecaprenyl-diphospho-N-acetylmuramoyl-(N-acetylglucosamine)-L-alanyl-D-glutaminyl-L-lysyl-D-alanyl-D-alanine | cytoplasm | 6.3.1.2 | HK51_RS23915 | -
HDG3PACT: Hexadecanoyl(palmitoyl)-glycerol-3-phosphate O-acyltransferase | Glycerol 3-phosphate + fa6coa,Iso-C16:0 CoA Isohexadecanoyl-CoA <-> 1-hexadecanoyl-sn-glycerol 3-phosphate + CoA | cytoplasm | - | HK51_RS16250 or WP_002916866.1 or (HK51_RS0127840 and HK51_RS23275) | -
PGAMT: phosphoglucosamine mutase | D-Glucosamine 1-phosphate <-> D-Glucosamine 6-phosphate | cytoplasm | 5.4.2.10 | 1284801.3.1145_3.peg | -
SGAT: Stearoyl-glycerol-3-phosphate O-acyltransferase | Glycerol 3-phosphate + Stearoyl-CoA (n-C18:0CoA) -> 1-octadecanoyl-sn-glycerol 3-phosphate + CoA | cytoplasm | - | WP_002916866.1 or HK51_RS16250 or (HK51_RS23275 and HK51_RS0127840) | -
TDG3PACT: Tetradecanoyl-CoA(myristoyl)-glycerol-3-phosphate O-acyltransferase | Glycerol 3-phosphate + Tetradecanoyl-CoA (n-C14:0CoA) <-> 1-tetradecanoyl-sn-glycerol 3-phosphate + CoA | cytoplasm | - | HK51_RS16250 or WP_002916866.1 or (HK51_RS0127840 and HK51_RS23275) | -
TDPAGTA: dTDP-4-amino-4,6-dideoxy-D-glucose transaminase | dTDP-4-dehydro-6-deoxy-alpha-D-glucose(2-) + L-glutamate -> 2-Oxoglutarate + dTDP-4-amino-4,6-dideoxy-D-galactose | cytoplasm | 2.6.1.59 | HK51_RS09030 | -
TDPADGAT: dTDP-4-amino-4,6-dideoxy-D-glucose acetyltransferase | Acetyl-CoA + dTDP-4-amino-4,6-dideoxy-D-galactose -> CoA + dTDP-4-acetamido-4,6-dideoxy-D-galactose + H+ | cytoplasm | 2.3.1.210 | HK51_RS09025 | -
TDPDRE: DTDP-4-Dehydrorhamnose 3, 5-Epimerase | dTDP-4-dehydro-6-deoxy-alpha-D-glucose(2-) -> dTDP-4-dehydro-6-deoxy-L-mannose(2-) | cytoplasm | 5.1.3.13 | HK51_RS19630 or WP_004152484.1 | -
TECA5S140: myristoyl-lipoteichoic acid synthesis (n=24), linked, N-acetylglucosamine substituted | Myristoyllipoteichoic acid (n=24), linked, unsubstituted + 24 UDP-N-acetyl-alpha-D-glucosamine(2-) <-> 24 H+ + Myristoyllipoteichoic acid (n=24), linked, N-acetyl-D-glucosamine + 24 UDP | cytoplasm | 2.7.8.- | HK51_RS09650 or HK51_RS08995 | -
TECA5S160: palmitoyl-lipoteichoic acid synthesis (n=24), linked, N-acetylglucosamine substituted | Palmitoyllipoteichoic acid (n=24), linked, unsubstituted + 24 UDP-N-acetyl-alpha-D-glucosamine(2-) <-> 24 H+ + Palmitoyllipoteichoic acid (n=24), linked, N-acetyl-D-glucosamine + 24 UDP | cytoplasm | 2.7.8.- | HK51_RS09650 or HK51_RS08995 | -
TECA5S180: stearoyl-lipoteichoic acid synthesis (n=24), linked, N-acetylglucosamine substituted | Stearoyllipoteichoic acid (n=24), linked, unsubstituted + 24 UDP-N-acetyl-alpha-D-glucosamine(2-) <-> 24 H+ + Stearoyllipoteichoic acid (n=24), linked, N-acetyl-D-glucosamine + 24 UDP | cytoplasm | 2.7.8.- | HK51_RS08995 or HK51_RS09650 | -
TECA5SAI15: anteisopentadecanoyl-lipoteichoic acid synthesis (n=24), linked, N-acetylglucosamine substituted | Anteisopentadecanoyllipoteichoic acid (n=24), linked, unsubstituted + 24 UDP-N-acetyl-alpha-D-glucosamine(2-) <-> Anteisopentadecanoyllipoteichoic acid (n=24), linked, N-acetyl-D-glucosamine + 24 H+ + 24 UDP | cytoplasm | 2.7.8.- | HK51_RS08995 or HK51_RS09650 | -
TECA5SAI17: anteisoheptadecanoyl-lipoteichoic acid synthesis (n=24), linked, N-acetylglucosamine substituted | Anteisoheptadecanoyllipoteichoic acid (n=24), linked, unsubstituted + 24 UDP-N-acetyl-alpha-D-glucosamine(2-) <-> Anteisoheptadecanoyllipoteichoic acid (n=24), linked, N-acetyl-D-glucosamine + 24 H+ + 24 UDP | cytoplasm | 2.7.8.- | HK51_RS08995 or HK51_RS09650 | -
TECA5SI14: isotetradecanoyl-lipoteichoic acid synthesis (n=24), linked, N-acetylglucosamine substituted | Isotetradecanoyllipoteichoic acid (n=24), linked, unsubstituted + 24 UDP-N-acetyl-alpha-D-glucosamine(2-) <-> 24 H+ + Isotetradecanoyllipoteichoic acid (n=24), linked, N-acetyl-D-glucosamine + 24 UDP | cytoplasm | 2.7.8.- | HK51_RS09650 or HK51_RS08995 | -
TECA5SI15: isopentadecanoyl-lipoteichoic acid synthesis (n=24), linked, N-acetylglucosamine substituted | Isopentadecanoyllipoteichoic acid (n=24), linked, unsubstituted + 24 UDP-N-acetyl-alpha-D-glucosamine(2-) <-> 24 H+ + Isopentadecanoyllipoteichoic acid (n=24), linked, N-acetyl-D-glucosamine + 24 UDP | cytoplasm | 2.7.8.- | HK51_RS08995 or HK51_RS09650 | -
TECA5SI16: isohexadecanoyl-lipoteichoic acid synthesis (n=24), linked, N-acetylglucosamine substituted | Isohexadecanoyllipoteichoic acid (n=24), linked, unsubstituted + 24 UDP-N-acetyl-alpha-D-glucosamine(2-) <-> 24 H+ + Isohexadecanoyllipoteichoic acid (n=24), linked, N-acetyl-D-glucosamine + 24 UDP | cytoplasm | 2.7.8.- | HK51_RS08995 or HK51_RS09650 | -
TECA5SI17: isoheptadecanoyl-lipoteichoic acid synthesis (n=24), linked, N-acetylglucosamine substituted | Isoheptadecanoyllipoteichoic acid (n=24), linked, unsubstituted + 24 UDP-N-acetyl-alpha-D-glucosamine(2-) <-> 24 H+ + Isoheptadecanoyllipoteichoic acid (n=24), linked, N-acetyl-D-glucosamine + 24 UDP | cytoplasm | 2.7.8.- | HK51_RS08995 or HK51_RS09650 | -
TECAAE: Teichoic acid D-alanine substituted export | Peptidoglycan polymer (n-1 subunits) + Prenol-45n teichoic acid-alanine substituted <-> glycerol teichoic acid (n=45), linked, D-ala substituted + Undecaprenyl phosphate | cytoplasm | - | unknown gene and HK51_RS19590 | -
ACGAMT: UDP-N-acetylglucosamine:undecaprenylphosphate N-acetylglucosamine -1-phosphate transferase | UDP-N-acetyl-alpha-D-glucosamine(2-) + Undecaprenyl phosphate -> UMP + Undecaprenyl diphospho N-acetyl-glucosamine | cytoplasm | 2.7.8.33 | HK51_RS09650 or HK51_RS08995 | -
PAPPT2: phospho-N-acetylmuramoyl-pentapeptide-transferase (gamma-glutamate) | UDP-N-acetylmuramoyl-L-alanyl-gamma-D-glutamyl-L-lysyl-D-alanyl-D-alanine + Undecaprenyl phosphate -> Undecaprenyl-diphospho-N-acetylmuramoyl-L-alanyl-gamma-D-glutamyl-L-lysyl-D-alanyl-D-alanine + UMP | cytoplasm | 2.7.8.13 | WP_002888562.1 or HK51_RS20350 | -
UAGPT2: UDP-N-acetylglucosamine-N-acetylmuramyl-(pentapeptide)pyrophosphoryl-undecaprenol N-acetylglucosamine transferase | Undecaprenyl-diphospho-N-acetylmuramoyl-L-alanyl-gamma-D-glutamyl-L-lysyl-D-alanyl-D-alanine + UDP-N-acetyl-alpha-D-glucosamine(2-) -> H+ + Undecaprenyl-diphospho-N-acetylmuramoyl-(N-acetylglucosamine)-L-alanyl-gamma-D-glutamyl-L-lysyl-D-alanyl-D-alanine + UDP | cytoplasm | 2.4.1.227 | WP_002888566.1 or HK51_RS20365 | -
GLNSP2: glutamine synthetase (uaaGgla) | ATP + Ammonium + Undecaprenyl-diphospho-N-acetylmuramoyl-(N-acetylglucosamine)-L-alanyl-gamma-D-glutamyl-L-lysyl-D-alanyl-D-alanine -> ADP + H+ + phosphate + Undecaprenyl-diphospho-N-acetylmuramoyl-(N-acetylglucosamine)-L-alanyl-D-isoglutaminyl-L-lysyl-D-alanyl-D-alanine | cytoplasm | 6.3.1.2 | HK51_RS23915 | -
PAPPT3: phospho-N-acetylmuramoyl-pentapeptide-transferase (meso-2,6-diaminopimelate) | Undecaprenyl phosphate + UDP-N-acetylmuramoyl-L-alanyl-D-glutamyl-meso-2,6-diaminopimeloyl-D-alanyl-D-alanine -> Undecaprenyl-diphospho-N-acetylmuramoyl-L-alanyl-D-glutamyl-meso-2,6-diaminopimeloyl-D-alanyl-D-alanine + UMP | cytoplasm | 2.7.8.13 | WP_002888562.1 or HK51_RS20350 | -
UAGPT3: UDP-N-acetylglucosamine-N-acetylmuramyl-(pentapeptide)pyrophosphoryl-undecaprenol N-acetylglucosamine transferase | UDP-N-acetyl-alpha-D-glucosamine(2-) + Undecaprenyl-diphospho-N-acetylmuramoyl-L-alanyl-D-glutamyl-meso-2,6-diaminopimeloyl-D-alanyl-D-alanine -> H+ + Undecaprenyl-diphospho-N-acetylmuramoyl-(N-acetylglucosamine)-L-ala-D-glu-meso-2,6-diaminopimeloyl-D-ala-D-ala + UDP | cytoplasm | 2.4.1.227 | HK51_RS20365 or WP_002888566.1 | -
GLNSP3: glutamine synthetase (uaagmda) | ATP + Ammonium + Undecaprenyl-diphospho-N-acetylmuramoyl-(N-acetylglucosamine)-L-ala-D-glu-meso-2,6-diaminopimeloyl-D-ala-D-ala -> ADP + H+ + phosphate + Undecaprenyl-diphospho-N-acetylmuramoyl-(N-acetylglucosamine)-L-alanyl-D-glutaminyl-meso-2,6-diaminopimeloyl-D-alanyl-D-alanine | cytoplasm | 6.3.1.2 | HK51_RS23915 | -
PEPGLY: Peptidoglycan subunit synthesis | Peptidoglycan polymer (n-1 subunits) + H+ + Undecaprenyl-diphospho-N-acetylmuramoyl-(N-acetylglucosamine)-L-ala-D-glu-meso-2,6-diaminopimeloyl-D-ala-D-ala -> Peptidoglycan polymer (n subunits) + CO2 + Undecaprenyl diphosphate | cytoplasm | - | HK51_RS21770 or HK51_RS12855 | -
UDCPDP: undecaprenyl-diphosphatase | H2O + Undecaprenyl diphosphate -> H+ + phosphate + Undecaprenyl phosphate | cytoplasm | 3.6.1.27 | WP_004141974.1 or WP_004144532.1 or HK51_RS23285 | -
TECAGE: Teichoic acid glucose substituted export | Peptidoglycan polymer (n-1 subunits) + Prenol-45n teichoic acid-glucose substituted <-> glycerol teichoic acid (n=45), linked, glucose substituted + Undecaprenyl phosphate | cytoplasm | - | HK51_RS19590 and unknown gene | -
TECAUE: Teichoic acid unsubstituted export | Peptidoglycan polymer (n-1 subunits) + Prenol-45n teichoic acid <-> glycerol teichoic acid (n=45), linked, unsubstituted + Undecaprenyl phosphate | cytoplasm | - | HK51_RS19590 and unknown gene | -
UAPGR: UDP-N-acetylenolpyruvoylglucosamine reductase | H+ + NADPH + UDP-N-acetyl-3-O-(1-carboxyvinyl)-D-glucosamine -> NADP+ + UDP-N-acetylmuramate | cytoplasm | 1.1.1.158 | HK51_RS19695 or WP_002883510.1 | -
UAMAS: UDP-N-acetylmuramoyl-L-alanine synthetase | L-alanine + ATP + UDP-N-acetylmuramate -> ADP + H+ + phosphate + UDP-N-acetylmuramoyl-L-alanine | cytoplasm | 6.3.2.8 | HK51_RS20370 or WP_002903703.1 or WP_002895648.1 | -
UAMAGS: UDP-N-acetylmuramoyl-L-alanyl-D-glutamate synthetase | ATP + D-Glutamate + UDP-N-acetylmuramoyl-L-alanine -> ADP + H+ + phosphate + UDP-N-acetylmuramoyl-L-alanyl-D-glutamate | cytoplasm | 6.3.2.9 | HK51_RS20355 | -
AMAGLL: UDP-N-acetylmuramoyl-L-alanyl-D-glutamate:L-lysine ligase | ATP + L-lysine + UDP-N-acetylmuramoyl-L-alanyl-D-glutamate <-> ADP + H+ + phosphate + UDP-N-acetylmuramoyl-L-alanyl-alpha-D-glutamyl-L-lysine | cytoplasm | - | WP_002916490.1 or HK51_RS06595 | -
UAAGDS: UDP-N-acetylmuramoyl-L-alanyl-D-glutamyl-meso-2,6-diaminopimelate synthetase | meso-2,6-Diaminoheptanedioate + ATP + UDP-N-acetylmuramoyl-L-alanyl-D-glutamate -> ADP + H+ + phosphate + UDP-N-acetylmuramoyl-L-alanyl-D-gamma-glutamyl-meso-2,6-diaminopimelate | cytoplasm | 6.3.2.13 | HK51_RS20340 | -
UGMDDS: UDP-N-acetylmuramoyl-L-alanyl-D-glutamyl-meso-2,6-diaminopimeloyl-D-alanyl-D-alanine synthetase | D-Alanyl-D-alanine + ATP + UDP-N-acetylmuramoyl-L-alanyl-D-gamma-glutamyl-meso-2,6-diaminopimelate -> ADP + H+ + phosphate + UDP-N-acetylmuramoyl-L-alanyl-D-glutamyl-meso-2,6-diaminopimeloyl-D-alanyl-D-alanine | cytoplasm | 6.3.2.15 | - | -
UAPGRx: UDP-N-acetylmuramate:NADP+ oxidoreductase | H+ + NADH + UDP-N-acetyl-3-O-(1-carboxyvinyl)-D-glucosamine -> NAD+ + UDP-N-acetylmuramate | cytoplasm | - | WP_002883510.1 | -
UDCPDPS: Undecaprenyl diphosphate synthase | Farnesyl diphosphate + 8 Isopentenyl diphosphate -> 8 Diphosphate + Undecaprenyl diphosphate | cytoplasm | 2.5.1.31 | HK51_RS12970 | -
URFGTT | 2-Octaprenyl-6-methoxy-1,4-benzoquinone + S-Adenosyl-L-methionine -> 2-Octaprenyl-3-methyl-6-methoxy-1,4-benzoquinone + S-Adenosyl-L-homocysteine + H+ | cytoplasm | 2.1.1.- | 1284801.3.2394_13.peg | -